# De Novo Triacylglycerol Biosynthesis TG(24:0/22:5(4Z,7Z,10Z,13Z,16Z)/22:1(13Z)) (SMP0020499, PW021374)

Organism: Homo sapiens
Category: Metabolic

## Description
A triglyceride (TG, triacylglycerol, TAG, or triacylglyceride) is an ester derived from glycerol and three fatty acids. Triglycerides are the main constituents of body fat in humans and other animals, as well as vegetable fat. They are also present in the blood to enable the bidirectional transference of adipose fat and blood glucose from the liver, and are a major component of human skin oils. (Wikipedia) De novo biosynthesis of triglycerides is also known as the phosphatidic acid pathway, and it is mainly associated with the liver and adipose tissue. All membrane-localized enzymes are coloured dark green in the image. First, dihydroxyacetone phosphate (or glycerone phosphate) from glycolysis is used by the cytosolic enzyme glycerol-3-phosphate dehydrogenase [NAD(+)] to synthesize sn-glycerol 3-phosphate. Second, the mitochondrial outer membrane enzyme glycerol-3-phosphate acyltransferase esterifies an acyl-group to the sn-1 position of sn-glycerol 3-phosphate to form 1-acyl-sn-glycerol 3-phosphate (lysophosphatidic acid or LPA). The next three steps are localized to the endoplasmic reticulum membrane. The enzyme 1-acyl-sn-glycerol-3-phosphate acyltransferase converts LPA into phosphatidic acid (1,2-diacyl-sn-glycerol 3-phosphate) by esterifying an acyl-group to the sn-2 position of the glycerol backbone. Next, magnesium-dependent phosphatidate phosphatase catalyzes the conversion of phosphatidic acid into diacylglycerol. Last, the enzyme diacylglycerol O-acyltransferase synthesizes triacylglycerol from diacylglycerol and a fatty acyl-CoA.

## Proteins
Glycerol-3-phosphate acyltransferase 1, mitochondrial (GPAM, Q9HCL2); Glycerol-3-phosphate dehydrogenase [NAD(+)], cytoplasmic (GPD1, P21695); 1-acyl-sn-glycerol-3-phosphate acyltransferase alpha (AGPAT1, Q99943); Diacylglycerol O-acyltransferase 1 (DGAT1, O75907); Phosphatidate phosphatase LPIN1 (LPIN1, Q14693)

## Metabolites
Coenzyme A; DG(24:0/22:5(4Z,7Z,10Z,13Z,16Z)/0:0); Dihydroxyacetone phosphate; Erucoyl-CoA; Glycerol 3-phosphate; Hydrogen Ion; LPA(24:0/0:0); NAD; NADH; Osbondoyl-CoA; PA(24:0/22:5(4Z,7Z,10Z,13Z,16Z)); Phosphate; TG(24:0/22:5(4Z,7Z,10Z,13Z,16Z)/22:1(13Z)); Tetracosanoyl-CoA; Water

## Reactions
1. NADH + Dihydroxyacetone phosphate + Hydrogen Ion => NAD + Glycerol 3-phosphate; catalyst: Glycerol-3-phosphate dehydrogenase [NAD(+)], cytoplasmic (GPD1)
2. Tetracosanoyl-CoA + Glycerol 3-phosphate => Coenzyme A + LPA(24:0/0:0); catalyst: Glycerol-3-phosphate acyltransferase 1, mitochondrial (GPAM)
3. Osbondoyl-CoA + LPA(24:0/0:0) => Coenzyme A + PA(24:0/22:5(4Z,7Z,10Z,13Z,16Z)); catalyst: 1-acyl-sn-glycerol-3-phosphate acyltransferase alpha (AGPAT1)
4. Water + PA(24:0/22:5(4Z,7Z,10Z,13Z,16Z)) => Phosphate + DG(24:0/22:5(4Z,7Z,10Z,13Z,16Z)/0:0); catalyst: Phosphatidate phosphatase LPIN1 (LPIN1)
5. DG(24:0/22:5(4Z,7Z,10Z,13Z,16Z)/0:0) + Erucoyl-CoA => Coenzyme A + TG(24:0/22:5(4Z,7Z,10Z,13Z,16Z)/22:1(13Z)); catalyst: Diacylglycerol O-acyltransferase 1 (DGAT1)

## Linked pathways
Glycolysis via Dihydroxyacetone phosphate

## References
PMID 18238778, PMID 21873652, PMID 16214399, PMID 8944226, PMID 24549054, PMID 7772607, PMID 14702039, PMID 17974005